KBase model GCF_000024285.1: Methane metabolism
Organism: Alicyclobacillus acidocaldarius subsp. acidocaldarius DSM 446
4 reactions and 5 genes.
The model file names no subsystems; reactions are grouped by the subsystem or pathway that their identifiers have in BiGG, VMH, KEGG or MetaCyc, so a group may be only a fragment of its pathway.

reaction | equation | compartment | EC | gene rule | PMID
rxn07307_c0: (2R)-O-phospho-3-sulfolactate sulfo-lyase | Phosphoenolpyruvate + Sulfite => (2R)-Phosphosulfolactate | cytosol | 4.4.1.19 | AACI_RS06450 and AACI_RS12015 | -
rxn00545_c0: ATP:D-fructose-6-phosphate 1-phosphotransferase | ATP + D-fructose-6-phosphate <=> ADP + H+ + D-fructose-1,6-bisphosphate | cytosol | 2.7.1.11 | AACI_RS10540 | -
rxn00549_c0: D-Fructose-1,6-bisphosphate 1-phosphohydrolase | H2O + D-fructose-1,6-bisphosphate => Phosphate + D-fructose-6-phosphate | cytosol | 3.1.3.11 | AACI_RS07920 | -
rxn00786_c0: D-fructose-1,6-bisphosphate D-glyceraldehyde-3-phosphate-lyase (glycerone-phosphate-forming) | D-fructose-1,6-bisphosphate <=> Glycerone-phosphate + Glyceraldehyde3-phosphate | cytosol | 4.1.2.13 | AACI_RS10535 | -